# Biosynthesis of cofactors - Mesomycoplasma bovoculi
KEGG pathway mbc01240
Organism: Mesomycoplasma bovoculi (Prokaryotes > Bacteria > Mycoplasmatota > Mesomycoplasma)
The steps and any description are KEGG's general ones. This genome's genes are matched to them by orthology.
Class: Pathway map

Pyrimidine ribonucleotide biosynthesis, UMP => UDP/UTP,CDP/CTP (module M00052, partly present)
(1) UMP <=> UDP. ATP + UMP <=> ADP + UDP (R00158, EC 2.7.4.22). Catalysed by uridylate kinase: pyrH (MYB_02855).
(2) UDP <=> UTP. Reaction R00156. No gene is listed for this step.
(3) UTP => CTP. ATP + UTP + Ammonia <=> ADP + Orthophosphate + CTP (R00571, EC 6.3.4.2). Catalysed by CTP synthase: pyrG (MYB_02060). Alternatively: ATP + UTP + L-Glutamine + H2O <=> ADP + Orthophosphate + CTP + L-Glutamate (R00573, EC 6.3.4.2). Catalysed by CTP synthase: pyrG.
(4) CTP <=> CDP. Reaction R00570. No gene is listed for this step.

Further reactions
L-Glutamate => L-Glutamyl-tRNA(Glu). tRNA(Glu) + L-Glutamate + ATP <=> L-Glutamyl-tRNA(Glu) + Diphosphate + AMP (R05578, EC 6.1.1.24). Catalysed by nondiscriminating glutamyl-tRNA synthetase: gltX (MYB_02315).
5-Amino-6-(5'-phospho-D-ribitylamino)uracil => 5-Amino-6-(1-D-ribitylamino)uracil. 5-Amino-6-(5'-phospho-D-ribitylamino)uracil + H2O <=> 5-Amino-6-(1-D-ribitylamino)uracil + Orthophosphate (R07280, EC 3.1.3.104). Catalysed by 5-amino-6-(5-phospho-D-ribitylamino)uracil phosphatase: MYB_01165.
Riboflavin => FMN. ATP + Riboflavin <=> ADP + FMN (R00549, EC 2.7.1.26). Catalysed by riboflavin kinase / FMN adenylyltransferase: MYB_00335.
FMN => FAD. ATP + FMN <=> Diphosphate + FAD (R00161, EC 2.7.7.2). Catalysed by riboflavin kinase / FMN adenylyltransferase: MYB_00335.
Nicotinate D-ribonucleotide => Deamino-NAD+. ATP + Nicotinate D-ribonucleotide <=> Diphosphate + Deamino-NAD+ (R03005, EC 2.7.7.18). Catalysed by nicotinate-nucleotide adenylyltransferase: nadD (MYB_01170).
Deamino-NAD+ => NAD+. ATP + Deamino-NAD+ + Ammonia <=> AMP + Diphosphate + NAD+ (R00189, EC 6.3.1.5). Catalysed by NAD+ synthase: nadE (MYB_01990).
D-Fructose 6-phosphate => D-Mannose 6-phosphate. D-Mannose 6-phosphate <=> D-Fructose 6-phosphate (R00772, EC 5.3.1.8). Catalysed by mannose-6-phosphate isomerase: MYB_01895.
D-Glucose 1-phosphate => UDP-glucose. UTP + D-Glucose 1-phosphate <=> Diphosphate + UDP-glucose (R00289, EC 2.7.7.9). Catalysed by UTP--glucose-1-phosphate uridylyltransferase: gtaB (MYB_02000).
AMP => ADP. ATP + AMP <=> 2 ADP (R00127, EC 2.7.4.3). Catalysed by adenylate kinase: adk (MYB_01585).
Tetrahydrofolate => 5,10-Methylenetetrahydrofolate. 5,10-Methylenetetrahydrofolate + Glycine + H2O <=> Tetrahydrofolate + L-Serine (R00945, EC 2.1.2.1). Catalysed by glycine hydroxymethyltransferase: glyA (MYB_02375).
GTP => 7,8-Dihydroneopterin 3'-triphosphate. GTP + H2O <=> 7,8-Dihydroneopterin 3'-triphosphate + Formate (R00424, EC 3.5.4.16). Catalysed by GTP cyclohydrolase I: MYB_02075.
Enzyme N6-(dihydrolipoyl)lysine <=> Enzyme N6-(lipoyl)lysine. Enzyme N6-(dihydrolipoyl)lysine + NAD+ <=> Enzyme N6-(lipoyl)lysine + NADH + H+ (R07618, EC 1.8.1.4). Catalysed by dihydrolipoyl dehydrogenase: MYB_00280, pdhD (MYB_01370).
L-Methionine => S-Adenosyl-L-methionine. Orthophosphate + Diphosphate + S-Adenosyl-L-methionine <=> ATP + L-Methionine + H2O (R00177, EC 2.5.1.6). Catalysed by S-adenosylmethionine synthetase: metK (MYB_00865).
Nicotinate => Nicotinate D-ribonucleotide. Nicotinate D-ribonucleotide + Diphosphate + ADP + Orthophosphate <=> Nicotinate + 5-Phospho-alpha-D-ribose 1-diphosphate + ATP + H2O + H+ (R01724, EC 6.3.4.21). Catalysed by nicotinate phosphoribosyltransferase: pncB (MYB_01455).
Octanoic acid => [Lipoyl-carrier protein E2]-N6-octanoyl-L-lysine. ATP + Octanoic acid + Lipoyl-carrier protein E2 <=> [Lipoyl-carrier protein E2]-N6-octanoyl-L-lysine + AMP + Diphosphate (R12429, EC 6.3.1.20). Catalysed by lipoate---protein ligase: lplA-1 (MYB_01480), lplA-2 (MYB_02435).
